AGORA2 Escherichia coli KTE77: O-glycan degradation
Organism: Escherichia coli KTE77
5 reactions and 2 genes.

1. GD1b synthase
   CMP-N-acetyl-beta-neuraminate(2-) + ganglioside GM1 ⇌ CMP + GD1b + proton  (cytosol)
   Genes: A1UQ_RS17835

2. GD2 synthase
   N-Acetyl-D-galactosaminyl-1,4-beta-N-acetylneuraminyl-2,3-alpha-D- galactosyl-1,4-beta-D-glucosylceramide + CMP-N-acetyl-beta-neuraminate(2-) ⇌ CMP + GD2 + proton  (cytosol)
   Genes: A1UQ_RS17835

3. GQ1 synthase
   CMP-N-acetyl-beta-neuraminate(2-) + GT1a ⇌ CMP + GQ1 + proton  (cytosol)
   Genes: A1UQ_RS17835

4. GT1b synthase
   CMP-N-acetyl-beta-neuraminate(2-) + N-acetylneuraminosyl-D-galactosyl-N-acetyl-D-galactosaminyl-(N-acetylneuraminosyl)-D-galactosyl-D-glucosylceramide dianion ⇌ CMP + GT1b + proton  (cytosol)
   Genes: A1UQ_RS17835

5. Sialidase, Cytosol (Neu2)
   GT1b + Water → N-acetylneuraminate + GD1b  (cytosol)
   Genes: WP_000871504.1
   MetaNetX MNXR85310